phaeogem Ectocarpus sp6 SP: fatty acid beta-oxidation VI (peroxisome)
Organism: Ectocarpus
5 reactions and 26 genes.

- a 2,3,4-saturated fatty acid + CoA + ATP => a 2,3,4-saturated fatty acyl CoA + diphosphate + AMP in the cytosol. 2,3,4-saturated fatty acyl-CoA synthetase, encoded by (Ecto_sp6_S_contig5_13265_1) or (Ecto_sp6_S_contig46_12697_1) or (Ecto_sp6_S_contig5_13268_1) or (Ecto_sp6_S_contig22_6790_1) or (Ecto_sp6_S_contig5_13269_1).
- a 2,3,4-saturated fatty acyl CoA + dioxygen => a (2E)-2-enoyl-CoA + hydrogen peroxide in the cytosol. acyl-CoA oxidase (octadecanoyl-CoA), peroxisomal, encoded by (Ecto_sp6_S_contig28_8406_1) or (Ecto_sp6_S_contig13_2720_1) or (Ecto_sp6_S_contig13_2729_1).
- a (2E)-2-enoyl-CoA + H2O => a 2,3,4-saturated (3S)-3-hydroxyacyl-CoA in the cytosol. enoyl-CoA hydratase, encoded by (Ecto_sp6_S_contig4_11383_1) or (Ecto_sp6_S_contig21_6495_1) or (Ecto_sp6_S_contig101_808_1) or (Ecto_sp6_S_contig8_17181_1) or (Ecto_sp6_S_contig14_3589_1) or (Ecto_sp6_S_contig45_12471_1) or (Ecto_sp6_S_contig1_32_1) or (Ecto_sp6_S_contig1_299_1).
- a 2,3,4-saturated (3S)-3-hydroxyacyl-CoA + NAD+ => a 2,3,4-saturated 3-oxoacyl-CoA + NADH + H+ in the cytosol. 3-hydroxyacyl-CoA dehydrogenase, encoded by (Ecto_sp6_S_contig101_808_1) or (Ecto_sp6_S_contig63_15159_1) or (Ecto_sp6_S_contig8_17181_1) or (Ecto_sp6_S_contig8_17245_1 and Ecto_sp6_S_contig142_3719_1) or (Ecto_sp6_S_contig23_7172_1) or (Ecto_sp6_S_contig45_12471_1) or (Ecto_sp6_S_contig1_299_1) or (Ecto_sp6_S_contig8_17245_1) or (Ecto_sp6_S_contig3_8896_1) or (Ecto_sp6_S_contig39_11111_1) or (Ecto_sp6_S_contig1_229_1) or (Ecto_sp6_S_contig113_1619_1).
- a 2,3,4-saturated 3-oxoacyl-CoA + CoA => a 2,3,4-saturated fatty acyl CoA + acetyl-CoA in the cytosol. 2-methylacetoacetyl-CoA thiolase [misleading], encoded by (Ecto_sp6_S_contig13_2729_1) or (Ecto_sp6_S_contig43_12239_1) or (Ecto_sp6_S_contig8_17181_1) or (Ecto_sp6_S_contig101_808_1) or (Ecto_sp6_S_contig3_8896_1) or (Ecto_sp6_S_contig28_8347_1).

Genes: Ecto_sp6_S_contig5_13265_1, Ecto_sp6_S_contig46_12697_1, Ecto_sp6_S_contig5_13268_1, Ecto_sp6_S_contig22_6790_1, Ecto_sp6_S_contig5_13269_1, Ecto_sp6_S_contig4_11383_1, Ecto_sp6_S_contig21_6495_1, Ecto_sp6_S_contig101_808_1, Ecto_sp6_S_contig8_17181_1, Ecto_sp6_S_contig14_3589_1, Ecto_sp6_S_contig45_12471_1, Ecto_sp6_S_contig1_32_1, Ecto_sp6_S_contig1_299_1, Ecto_sp6_S_contig13_2729_1, Ecto_sp6_S_contig43_12239_1, Ecto_sp6_S_contig3_8896_1, Ecto_sp6_S_contig28_8347_1, Ecto_sp6_S_contig63_15159_1, Ecto_sp6_S_contig8_17245_1, Ecto_sp6_S_contig142_3719_1, Ecto_sp6_S_contig23_7172_1, Ecto_sp6_S_contig39_11111_1, Ecto_sp6_S_contig1_229_1, Ecto_sp6_S_contig113_1619_1, Ecto_sp6_S_contig28_8406_1, Ecto_sp6_S_contig13_2720_1